SGB_006 (petemeng/metagenomics-best-practices): peptidoglycan recycling II
Organism: an organism or community that the file does not name
9 reactions and 4 genes.

- H2O + Chitobiose -> 2 N-Acetyl-D-glucosamine in the cytosol. chitobiose N-acetylglucosaminohydrolase (EC 3.2.1.52), encoded by SGB_006__k141_11416_3 or SGB_006__k141_8422_3.
- H2O + GA2 -> LacCer + N-Acetyl-D-chondrosamine in the cytosol. beta-D-Galactosyl-1,4-beta-D-glucosylceramide N-acetylhexosaminohydrolase (EC 3.2.1.52), encoded by SGB_006__k141_11416_3 or SGB_006__k141_8422_3.
- H2O + N-Acetylmuramoyl-Ala <-> L-Alanine + N-Acetyl-D-muramoate in the cytosol. N-Acetylmuramoyl-Ala amidohydrolase (EC 3.5.1.28), encoded by SGB_006__k141_24962_3 or SGB_006__k141_31667_5.
- H2O + Globoside -> N-Acetyl-D-chondrosamine + Trihexosylceramide in the cytosol. Trihexosylceramide N-acetylhexosaminohydrolase (EC 3.2.1.52), encoded by SGB_006__k141_11416_3 or SGB_006__k141_8422_3.
- H2O + GM2 -> N-Acetyl-D-chondrosamine + GM3 in the cytosol. N-Acetyl-D-galactosaminyl-(N-acetylneuraminyl)-D-galactosyl-D- glucosylceramide N-acetylhexosaminohydrolase (EC 3.2.1.52), encoded by SGB_006__k141_11416_3 or SGB_006__k141_8422_3.
- H2O + Chitobiose -> 2 N-Acetyl-beta-D-glucosamine in the cytosol. chitobiose N-acetylglucosaminohydrolase (EC 3.2.1.52), encoded by SGB_006__k141_11416_3 or SGB_006__k141_8422_3.
- H2O + GA2 -> LacCer + N-Acetyl-beta-D-galactosamine in the cytosol. beta-D-Galactosyl-1,4-beta-D-glucosylceramide N-acetylhexosaminohydrolase (EC 3.2.1.52), encoded by SGB_006__k141_11416_3 or SGB_006__k141_8422_3.
- H2O + Globoside -> Trihexosylceramide + N-Acetyl-beta-D-galactosamine in the cytosol. Trihexosylceramide N-acetylhexosaminohydrolase (EC 3.2.1.52), encoded by SGB_006__k141_11416_3 or SGB_006__k141_8422_3.
- H2O + GM2 -> GM3 + N-Acetyl-beta-D-galactosamine in the cytosol. N-Acetyl-D-galactosaminyl-(N-acetylneuraminyl)-D-galactosyl-D- glucosylceramide N-acetylhexosaminohydrolase (EC 3.2.1.52), encoded by SGB_006__k141_11416_3 or SGB_006__k141_8422_3.